A KEGG organism pathway
Organism: Blautia producta (Prokaryotes > Bacteria > Clostridia > Blautia)
Genes are placed on KEGG's reference pathway by orthology. The organism may not use every step.

Reaction sequence 1 (genes listed for only part of it)
Step 1: Pyruvate => (R)-2-Methylmalate. Reaction R07399. No gene is listed for this step.
Step 2: (R)-2-Methylmalate <=> 2-Methylmaleate. (R)-2-Methylmalate <=> 2-Methylmaleate + H2O (R03896, EC 4.2.1.35). Catalysed by 3-isopropylmalate/(R)-2-methylmalate dehydratase large subunit: dmdA_2 (PMF13cell1_03608); 3-isopropylmalate/(R)-2-methylmalate dehydratase small subunit: DmdB (PMF13cell1_03609).
Step 3: 2-Methylmaleate <=> D-erythro-3-Methylmalate. 2-Methylmaleate + H2O <=> D-erythro-3-Methylmalate (R03898, EC 4.2.1.35). Catalysed by 3-isopropylmalate/(R)-2-methylmalate dehydratase large subunit: dmdA_2; 3-isopropylmalate/(R)-2-methylmalate dehydratase small subunit: DmdB.
Step 4: D-erythro-3-Methylmalate <=> 2-Oxobutanoate. 2-Oxobutanoate + CO2 + NADH + H+ <=> D-erythro-3-Methylmalate + NAD+ (R00994, EC 1.1.1.85). Catalysed by 3-isopropylmalate dehydrogenase: leuB (PMF13cell1_04620).

Further reactions
* Pyruvate => Parapyruvate. Parapyruvate <=> 2 Pyruvate (R00008, EC 4.1.3.17). Catalysed by 4-hydroxy-4-methyl-2-oxoglutarate aldolase: proA_2 (PMF13cell1_01513).
* Pyruvate => (S)-2-Acetolactate. (S)-2-Acetolactate + CO2 <=> 2 Pyruvate (R00226, EC 2.2.1.6). Catalysed by acetolactate synthase I/II/III large subunit: ilvB_1 (PMF13cell1_02507), ilvB_2 (PMF13cell1_04618); acetolactate synthase I/III small subunit: ilvH_1 (PMF13cell1_02506), ilvH_2 (PMF13cell1_03605).
* L-threo-3-Methylaspartate <=> L-Glutamate (R00262, EC 5.4.99.1). Catalysed by methylaspartate mutase sigma subunit: glmS_2 (PMF13cell1_03214); methylaspartate mutase epsilon subunit: glmE (PMF13cell1_03216).
* L-threo-3-Methylaspartate => Mesaconate. L-threo-3-Methylaspartate <=> Mesaconate + Ammonia (R03696, EC 4.3.1.2). Catalysed by methylaspartate ammonia-lyase: PMF13cell1_03217.

This pathway is C5-Branched dibasic acid metabolism - Blautia producta.
KEGG pathway bpro00660
Class: Metabolism > Carbohydrate metabolism
